Pyruvate metabolism - Cutibacterium acnes TypeIA2 P.acn33
KEGG pathway paz00620
Organism: Cutibacterium acnes TypeIA2 P.acn33 (Prokaryotes > Bacteria > Actinomycetota > Cutibacterium)
Projected from a reference pathway through KEGG orthologs, so not all of it need apply to this organism.
Class: Metabolism > Carbohydrate metabolism

Pyruvate oxidation, pyruvate => acetyl-CoA (module M00307, complete in this genome):
1) Pyruvate + Thiamin diphosphate => 2-(alpha-Hydroxyethyl)thiamine diphosphate. Pyruvate + Thiamin diphosphate <=> 2-(alpha-Hydroxyethyl)thiamine diphosphate + CO2 (R00014, EC 1.2.4.1). Catalysed by pyruvate dehydrogenase E1 component: aceE (TIA2EST2_04830).
2) 2-(alpha-Hydroxyethyl)thiamine diphosphate + Enzyme N6-(lipoyl)lysine <=> [Dihydrolipoyllysine-residue acetyltransferase] S-acetyldihydrolipoyllysine + Thiamin diphosphate (R03270, EC 1.2.4.1). Catalysed by pyruvate dehydrogenase E1 component: aceE.
3) [Dihydrolipoyllysine-residue acetyltransferase] S-acetyldihydrolipoyllysine <=> Acetyl-CoA + Enzyme N6-(dihydrolipoyl)lysine. Acetyl-CoA + Enzyme N6-(dihydrolipoyl)lysine <=> CoA + [Dihydrolipoyllysine-residue acetyltransferase] S-acetyldihydrolipoyllysine (R02569, EC 2.3.1.12). Catalysed by pyruvate dehydrogenase E2 component (dihydrolipoyllysine-residue acetyltransferase): TIA2EST2_03425.
Alternative to steps 1-3: Pyruvate => Acetyl-CoA. Pyruvate + CoA + NAD+ <=> Acetyl-CoA + CO2 + NADH + H+ (R00209, EC 1.2.1.104). Catalysed by pyruvate dehydrogenase E1 component: aceE; dihydrolipoyl dehydrogenase: TIA2EST2_06015; pyruvate dehydrogenase E2 component (dihydrolipoyllysine-residue acetyltransferase): TIA2EST2_03425. Alternatively: 2 Reduced ferredoxin + Acetyl-CoA + CO2 + 2 H+ <=> 2 Oxidized ferredoxin + Pyruvate + CoA (R01196, EC 1.2.7.1, 1.2.7.11). Catalysed by 2-oxoglutarate/2-oxoacid ferredoxin oxidoreductase subunit alpha: TIA2EST2_09250; 2-oxoglutarate/2-oxoacid ferredoxin oxidoreductase subunit beta: TIA2EST2_09255; pyruvate-ferredoxin/flavodoxin oxidoreductase: TIA2EST2_00805. Alternatively: Pyruvate + CoA + Oxidized flavodoxin <=> Acetyl-CoA + CO2 + Reduced flavodoxin (R10866, EC 1.2.8.1). Catalysed by pyruvate-ferredoxin/flavodoxin oxidoreductase: TIA2EST2_00805.
4) Enzyme N6-(dihydrolipoyl)lysine <=> Enzyme N6-(lipoyl)lysine. Enzyme N6-(dihydrolipoyl)lysine + NAD+ <=> Enzyme N6-(lipoyl)lysine + NADH + H+ (R07618, EC 1.8.1.4). Catalysed by dihydrolipoyl dehydrogenase: TIA2EST2_06015.

Further reactions:
Pyruvate <=> Phosphoenolpyruvate. ATP + Pyruvate + Orthophosphate <=> AMP + Phosphoenolpyruvate + Diphosphate (R00206, EC 2.7.9.1). Catalysed by pyruvate, orthophosphate dikinase: TIA2EST2_09955.
Oxaloacetate <=> (S)-Malate. (S)-Malate + NAD+ <=> Oxaloacetate + NADH + H+ (R00342, EC 1.1.1.37). Catalysed by malate dehydrogenase: TIA2EST2_08470.
Phosphoenolpyruvate => Pyruvate. ATP + Pyruvate <=> ADP + Phosphoenolpyruvate (R00200, EC 2.7.1.40). Catalysed by pyruvate kinase: TIA2EST2_03810.
(S)-Malate <=> Pyruvate. (S)-Malate + NAD+ <=> Pyruvate + CO2 + NADH + H+ (R00214, EC 1.1.1.38). Catalysed by malate dehydrogenase (oxaloacetate-decarboxylating): TIA2EST2_01500, TIA2EST2_04345.
Pyruvate => Acetate. Pyruvate + Ubiquinone + H2O <=> Acetate + Ubiquinol + CO2 (R03145, EC 1.2.5.1). Catalysed by pyruvate dehydrogenase (quinone): TIA2EST2_07280.
Acetate <=> Acetyl-CoA. Succinyl-CoA + Acetate <=> Acetyl-CoA + Succinate (R10343, EC 2.8.3.18). Catalysed by succinyl-CoA:acetate CoA-transferase: TIA2EST2_09980.
Acetyl-CoA => Malonyl-CoA. ATP + Acetyl-CoA + HCO3- <=> ADP + Orthophosphate + Malonyl-CoA (R00742, EC 6.4.1.2). Catalysed by acetyl-CoA/propionyl-CoA/long-chain acyl-CoA carboxylase, biotin carboxylase, biotin carboxyl carrier protein: TIA2EST2_08365.
Acetyl-CoA => alpha-Isopropylmalate. alpha-Isopropylmalate + CoA <=> Acetyl-CoA + 3-Methyl-2-oxobutanoic acid + H2O (R01213, EC 2.3.3.13). Catalysed by 2-isopropylmalate synthase: TIA2EST2_04595.
(R)-Lactate => Pyruvate. (R)-Lactate + Acceptor <=> Pyruvate + Reduced acceptor (R00297, EC 1.1.99.6). Catalysed by D-lactate dehydrogenase: TIA2EST2_03845.
Phosphoenolpyruvate => Pyruvate. Nucleoside triphosphate + Pyruvate <=> NDP + Phosphoenolpyruvate (R02320, EC 2.7.1.40). Catalysed by pyruvate kinase: TIA2EST2_03810.
Oxaloacetate <=> Phosphoenolpyruvate. Diphosphate + Oxaloacetate <=> Orthophosphate + Phosphoenolpyruvate + CO2 (R00346, EC 4.1.1.38). Catalysed by phosphoenolpyruvate carboxykinase (diphosphate): TIA2EST2_11365.
(S)-Malate <=> Fumarate. (S)-Malate <=> Fumarate + H2O (R01082, EC 4.2.1.2). Catalysed by fumarate hydratase, class II: fumC (TIA2EST2_11155).
(S)-Lactate <=> Pyruvate. (S)-Lactate + NAD+ <=> Pyruvate + NADH + H+ (R00703, EC 1.1.1.27). Catalysed by L-lactate dehydrogenase: TIA2EST2_00070, TIA2EST2_04340, TIA2EST2_09505.
Ethanol <=> Acetaldehyde. Ethanol + NADP+ <=> Acetaldehyde + NADPH + H+ (R00746, EC 1.1.1.2). Catalysed by alcohol dehydrogenase (NADP+): TIA2EST2_05240.
(R)-S-Lactoylglutathione => (R)-Lactate. (R)-S-Lactoylglutathione + H2O <=> Glutathione + (R)-Lactate (R01736, EC 3.1.2.6). Catalysed by hydroxyacylglutathione hydrolase: TIA2EST2_05715.

Modules complete in this genome:
Pyruvate oxidation, pyruvate => acetyl-CoA (M00307)
